Valine, leucine and isoleucine degradation in Gardnerella vaginalis
Subsystem of 2702.503 (emmamglass/bacterialvaginosis_interactions), a genome-scale metabolic model of Gardnerella vaginalis. It holds 4 reactions and 3 genes.
The model file names no subsystems; reactions are grouped by the subsystem or pathway that their identifiers have in BiGG, VMH, KEGG or MetaCyc, so a group may be only a fragment of its pathway.
Gene identifiers with a prefix, such as gva:HMPREF0424_0858, appear to be sequence matches in KEGG and can belong to other species.

1. Valine Transaminase, EC 2.6.1.42, 2.6.1.6
   2-Oxoglutarate + L-Valine <=> 3-Methyl-2-oxobutanoate + L-Glutamate  (cytosol)
   Genes: gva:HMPREF0424_0858

2. Isoleucine Transaminase, EC 2.6.1.42
   L-Isoleucine + 2-Oxoglutarate <=> 3MOP + L-Glutamate  (cytosol)
   Genes: gva:HMPREF0424_0858

3. BRANCHED-CHAINAMINOTRANSFERLEU-RXN, EC 2.6.1.42, 2.6.1.6, 2.6.1.67
   L-Leucine + 2-Oxoglutarate <=> 4MOP + L-Glutamate  (cytosol)
   Genes: gva:HMPREF0424_0858

4. Propionyl-Coa Carboxylase, EC 6.4.1.3
   ATP + Propionyl-CoA + H2CO3 => D-methylmalonyl-CoA + ADP + Phosphate + H+  (cytosol)
   Genes: gvh:HMPREF9231_0304 or gva:HMPREF0424_1199